Transport, extracellular in an organism or community that the file does not name
Subsystem of SRR9219946.asm1 (Gibbons-Lab/2021_microbiome_course_data), a genome-scale metabolic model of an organism or community that the file does not name. It holds 63 reactions and 74 genes.
The model file names no subsystems; reactions are grouped by the subsystem or pathway that their identifiers have in BiGG, VMH, KEGG or MetaCyc, so a group may be only a fragment of its pathway.

reaction | equation | compartment | EC | gene rule | PMID
ABUTt2r: 4 aminobutyrate reversible transport in via proton symport | 4-Aminobutanoate [extracellular space] + H+ [extracellular space] → 4-Aminobutanoate [cytosol] + H+ [cytosol] | several | - | k141_64_335 | -
ACALDt: Acetaldehyde reversible transport | Acetaldehyde [extracellular space] ⇌ Acetaldehyde [cytosol] | several | - | none (spontaneous) | -
ACMANApts: N-acetyl-D-mannosamine transport via PTS | N-Acetyl-D-mannosamine [extracellular space] + Phosphoenolpyruvate [cytosol] → N-Acetyl-D-mannosamine 6-phosphate [cytosol] + Pyruvate [cytosol] | several | - | k141_111_142 or k141_148_49 | -
ACtr: Acetate transporter | Acetate [extracellular space] → Acetate [cytosol] | several | - | k141_148_177 | -
AKGt2r: 2 oxoglutarate reversible transport via symport | 2-Oxoglutarate [extracellular space] + H+ [extracellular space] → 2-Oxoglutarate [cytosol] + H+ [cytosol] | several | - | k141_27_1 or k141_66_177 or k141_66_36 | -
ALAt2r: L alanine reversible transport via proton symport | L-Alanine [extracellular space] + H+ [extracellular space] → L-Alanine [cytosol] + H+ [cytosol] | several | - | k141_131_95 or k141_148_174 or k141_40_4 | -
ALAt4: Alanine-Sodium symporter | L-Alanine [extracellular space] + Sodium [extracellular space] → L-Alanine [cytosol] + Sodium [cytosol] | several | - | k141_148_174 or k141_203_9 or k141_40_4 | -
ARGt2r: L arganine reversible transport via proton symport | L-Arginine [extracellular space] + H+ [extracellular space] → L-Arginine [cytosol] + H+ [cytosol] | several | - | k141_131_95 or k141_13_7 or k141_203_9 | -
ARGt5r: ARGtiDF | L-Arginine [extracellular space] ⇌ L-Arginine [cytosol] | several | - | k141_203_9 | -
BZt: Benzoate transport (diffusion) | Benzoate [extracellular space] ⇌ Benzoate [cytosol] | several | - | none (spontaneous) | -
CHLt2: Choline transport via proton symport | Choline [extracellular space] + H+ [extracellular space] → Choline [cytosol] + H+ [cytosol] | several | - | k141_110_4 or k141_203_176 or k141_60_189 | -
CO2t: CO2 transporter via diffusion | CO2 [extracellular space] ⇌ CO2 [cytosol] | several | - | k141_117_80 (can also be spontaneous) | -
CYSt2r: L cysteine reversible transport via proton symport | L-Cysteine [extracellular space] + H+ [extracellular space] → L-Cysteine [cytosol] + H+ [cytosol] | several | - | k141_60_118 | -
CYTDt4: Cytidine transport in via sodium symport | Cytidine [extracellular space] + Sodium [extracellular space] → Cytidine [cytosol] + Sodium [cytosol] | several | - | k141_111_128 or k141_131_87 | -
DADNt2: Deoxyadenosine transport in via proton symport | Deoxyadenosine [extracellular space] + H+ [extracellular space] → Deoxyadenosine [cytosol] + H+ [cytosol] | several | - | k141_111_128 or k141_131_87 | -
DCYTt2: Deoxycytidine transport in via proton symport | Deoxycytidine [extracellular space] + H+ [extracellular space] → Deoxycytidine [cytosol] + H+ [cytosol] | several | - | k141_111_128 or k141_131_87 or k141_131_90 | -
DGSNt2: Deoxyguanosine transport in via proton symport | Deoxyguanosine [extracellular space] + H+ [extracellular space] → Deoxyguanosine [cytosol] + H+ [cytosol] | several | - | k141_111_128 | -
DINSt2: Deoxyinosine transport in via proton symport | Deoxyinosine [extracellular space] + H+ [extracellular space] → Deoxyinosine [cytosol] + H+ [cytosol] | several | - | k141_111_128 | -
DRIBabc: Deoxyribose transport via ABC system | ATP [cytosol] + Deoxyribose [extracellular space] + H2O [cytosol] → ADP [cytosol] + Deoxyribose [cytosol] + H+ [cytosol] + Phosphate [cytosol] | several | - | k141_116_83 and k141_116_84 and k141_116_85 and k141_116_86 | -
DURIt2: Deoxyuridine transport in via proton symport | Deoxyuridine [extracellular space] + H+ [extracellular space] → Deoxyuridine [cytosol] + H+ [cytosol] | several | - | k141_111_128 or k141_131_87 | -
D_LACt2: D lactate transport via proton symport | H+ [extracellular space] + D-Lactate [extracellular space] → H+ [cytosol] + D-Lactate [cytosol] | several | - | k141_16_41 | -
ETHAt: Ethanolamine transport via diffusion  extracellular | Ethanolamine [extracellular space] ⇌ Ethanolamine [cytosol] | several | - | k141_111_168 | -
FE2t: Iron  II  transport | Fe2+ [extracellular space] → Fe2+ [cytosol] | several | - | k141_152_33 or k141_157_81 or k141_53_12 or k141_53_148 | -
FORt: Formate transport via diffusion | Formate [cytosol] → Formate [extracellular space] | several | - | k141_117_106 | -
FRUpts2: Fructose transport via PEP:Pyr PTS (f6p generating) | D-Fructose [extracellular space] + Phosphoenolpyruvate [cytosol] → D-Fructose 6-phosphate [cytosol] + Pyruvate [cytosol] | several | - | k141_131_84 or (k141_131_84 and k141_134_121) or (k141_134_119 and k141_60_208) or (k141_157_119 and k141_157_120) or (k141_134_118 and k141_60_208 and k141_92_15) or (k141_134_119 and k141_60_208 and k141_92_14) or (k141_134_119 and k141_60_206 and k141_60_208 and k141_92_14) | -
FUMt2_2: Fumarate transport via proton symport (2 H) | Fumarate [extracellular space] + 2 H+ [extracellular space] → Fumarate [cytosol] + 2 H+ [cytosol] | several | - | k141_33_8 | -
GLCt2: D-glucose transport in via proton symport | D-Glucose [extracellular space] + H+ [extracellular space] → D-Glucose [cytosol] + H+ [cytosol] | several | - | k141_116_16 or k141_64_197 | -
GLNt2r: L glutamine reversible transport via proton symport | L-Glutamine [extracellular space] + H+ [extracellular space] → L-Glutamine [cytosol] + H+ [cytosol] | several | - | k141_131_95 | -
GLYALDt: Glyceraldehyde facilitated diffusion | D-Glyceraldehyde [extracellular space] ⇌ D-Glyceraldehyde [cytosol] | several | - | k141_117_80 or k141_157_94 | -
GLYCLTt2r: Glycolate transport via proton symport, reversible | Glycolate [extracellular space] + H+ [extracellular space] → Glycolate [cytosol] + H+ [cytosol] | several | - | k141_16_41 or k141_39_58 | -
GLYCt: Glycerol transport via channel | Glycerol [cytosol] ⇌ Glycerol [extracellular space] | several | - | k141_117_80 or k141_157_94 | -
GLYt2r: Glycine reversible transport via proton symport | Glycine [extracellular space] + H+ [extracellular space] → Glycine [cytosol] + H+ [cytosol] | several | - | k141_131_95 or k141_148_174 or k141_152_51 or k141_40_4 | -
GLYt4: Glycine transport via sodium symport | Glycine [extracellular space] + Sodium [extracellular space] → Glycine [cytosol] + Sodium [cytosol] | several | - | k141_148_174 | -
GUAt: Guanine transport | Guanine [extracellular space] ⇌ Guanine [cytosol] | several | - | k141_203_21 | -
GUAt2r: Guanine reversible transport via proton symport | Guanine [extracellular space] + H+ [extracellular space] → Guanine [cytosol] + H+ [cytosol] | several | - | k141_116_49 or k141_35_17 | -
H2Ot: H2O transport via diffusion | H2O [extracellular space] ⇌ H2O [cytosol] | several | - | k141_116_16 or k141_117_80 or k141_157_94 (can also be spontaneous) | -
HXANt2r: Hypoxanthine reversible transport via proton symport | H+ [extracellular space] + Hypoxanthine [extracellular space] → H+ [cytosol] + Hypoxanthine [cytosol] | several | - | k141_116_49 or k141_35_17 | -
LYSt2r: L lysine reversible transport via proton symport | H+ [extracellular space] + L-Lysine [extracellular space] → H+ [cytosol] + L-Lysine [cytosol] | several | - | k141_131_95 | -
LYSt5r: LYStiDF | L-Lysine [extracellular space] ⇌ L-Lysine [cytosol] | several | - | k141_131_95 or k141_203_9 | -
L_LACt2r: L lactate reversible transport via proton symport | H+ [extracellular space] + L-Lactate [extracellular space] → H+ [cytosol] + L-Lactate [cytosol] | several | - | k141_105_19 or k141_16_41 or k141_39_58 | -
MALTTTRabc: Maltotetraose transport via ABC system | ATP [cytosol] + H2O [cytosol] + Maltotetraose [extracellular space] → ADP [cytosol] + H+ [cytosol] + Maltotetraose [cytosol] + Phosphate [cytosol] | several | 3.6.3 | k141_92_27 and k141_92_28 and k141_92_29 | -
MALTt2: Maltose transport in via proton symport | H+ [extracellular space] + Maltose [extracellular space] → H+ [cytosol] + Maltose [cytosol] | several | - | k141_148_212 | -
MALt2_2: Malate transport via proton symport (2 H) | 2 H+ [extracellular space] + L-Malate [extracellular space] → 2 H+ [cytosol] + L-Malate [cytosol] | several | - | k141_33_8 | -
MANt2: D mannose transport in via proton symport | H+ [extracellular space] + D-Mannose [extracellular space] → H+ [cytosol] + D-Mannose [cytosol] | several | - | k141_148_212 or k141_64_35 | -
NAt: Sodium transport (uniport) | Sodium [extracellular space] → Sodium [cytosol] | several | - | k141_116_16 or k141_92_60 | -
NAt3_1: Sodium proton antiporter  HNA is 11 | H+ [extracellular space] + Sodium [cytosol] → H+ [cytosol] + Sodium [extracellular space] | several | - | k141_111_27 or k141_148_183 or k141_203_16 or k141_92_60 | -
NH4t: Ammonia reversible transport | Ammonium [extracellular space] ⇌ Ammonium [cytosol] | several | - | k141_157_94 or k141_203_42 | -
NMNTP: Nmntp | H+ [extracellular space] + NMN [extracellular space] → H+ [cytosol] + NMN [cytosol] | several | - | k141_66_55 | -
PIt2r: Phosphate reversible transport via symport | H+ [extracellular space] + Phosphate [extracellular space] → H+ [cytosol] + Phosphate [cytosol] | several | - | k141_16_60 or k141_64_227 | -
PNTOt2: Pantothenate reversible transport via proton symport | H+ [extracellular space] + (R)-Pantothenate [extracellular space] → H+ [cytosol] + (R)-Pantothenate [cytosol] | several | - | k141_92_62 | -
PROt2r: L proline reversible transport via proton symport | H+ [extracellular space] + L-Proline [extracellular space] → H+ [cytosol] + L-Proline [cytosol] | several | - | k141_134_234 or k141_164_60 or k141_203_93 or k141_27_1 or k141_92_101 | -
PROt4: Na+/Proline-L symporter | Sodium [extracellular space] + L-Proline [extracellular space] → Sodium [cytosol] + L-Proline [cytosol] | several | - | k141_164_60 | -
PYRt2: Pyruvate transport in via proton symport | H+ [extracellular space] + Pyruvate [extracellular space] → H+ [cytosol] + Pyruvate [cytosol] | several | - | k141_64_227 | -
SUCCt2r: Succinate transport via proton symport | H+ [extracellular space] + Succinate [extracellular space] → H+ [cytosol] + Succinate [cytosol] | several | - | k141_33_8 or k141_66_36 or k141_92_129 | -
THMDt4: Thymidine transport in via sodium symport | Sodium [extracellular space] + Thymidine [extracellular space] → Sodium [cytosol] + Thymidine [cytosol] | several | - | k141_111_128 or k141_131_87 | -
THYMt: Thymine reversible transport via facilated diffusion | Thymine [extracellular space] ⇌ Thymine [cytosol] | several | - | k141_203_21 | -
URAt: Uracil transport via facilated diffusion | Uracil [extracellular space] ⇌ Uracil [cytosol] | several | - | k141_111_214 or k141_203_21 | -
UREAt: Urea transport via facilitate diffusion | Urea [extracellular space] ⇌ Urea [cytosol] | several | - | k141_116_16 or k141_117_80 or k141_157_94 | -
URIt2: Uridine transport in via proton symport | H+ [extracellular space] + Uridine [extracellular space] → H+ [cytosol] + Uridine [cytosol] | several | - | k141_111_128 or k141_131_87 or k141_131_90 | -
XYLt: D xylose reversible transport | D-Xylose [extracellular space] ⇌ D-Xylose [cytosol] | several | - | k141_35_2 or (k141_134_126 and k141_60_206 and k141_60_208) | -
ORNt: Ornithine transport via diffusion | Ornithine [extracellular space] ⇌ Ornithine [cytosol] | several | - | k141_203_9 | -
PTRCORNt7: Putrescine/ornithine antiporter | Ornithine [cytosol] + Putrescine [extracellular space] ⇌ Ornithine [extracellular space] + Putrescine [cytosol] | several | - | k141_92_132 | -
ORNt2r: Orntithine reversible transport in via proton symport | H+ [extracellular space] + Ornithine [extracellular space] → H+ [cytosol] + Ornithine [cytosol] | several | - | k141_131_95 | -

Genes: k141_64_335, k141_111_142, k141_148_49, k141_148_177, k141_27_1, k141_66_177, k141_66_36, k141_131_95, k141_148_174, k141_40_4, k141_203_9, k141_13_7, k141_110_4, k141_203_176, k141_60_189, k141_117_80, k141_60_118, k141_111_128, k141_131_87, k141_131_90, k141_116_83, k141_116_84, k141_116_85, k141_116_86, k141_16_41, k141_111_168, k141_152_33, k141_157_81, k141_53_12, k141_53_148, k141_117_106, k141_131_84, k141_134_121, k141_134_119, k141_60_208, k141_157_119, k141_157_120, k141_134_118, k141_92_15, k141_92_14, k141_60_206, k141_33_8, k141_116_16, k141_64_197, k141_157_94, k141_39_58, k141_152_51, k141_203_21, k141_116_49, k141_35_17, k141_105_19, k141_92_27, k141_92_28, k141_92_29, k141_148_212, k141_64_35, k141_92_60, k141_111_27, k141_148_183, k141_203_16, k141_203_42, k141_66_55, k141_16_60, k141_64_227, k141_92_62, k141_134_234, k141_164_60, k141_203_93, k141_92_101, k141_92_132, k141_92_129, k141_111_214, k141_35_2, k141_134_126